One subsystem of Path2Models BMID000000141943, a genome-scale metabolic model of Nitrobacter winogradskyi (strain Nb-255 / ATCC 25391): 35 reactions and 49 genes.
The model assigns no subsystems; reactions are grouped by the KEGG pathway of their KEGG reaction, so a group may be only a fragment of its pathway. Arrows are two-way because the pipeline did not curate directions.

1. GDP-L-fucose:NADP+ 4-oxidoreductase (3,5-epimerizing), EC 1.1.1.271
   H(+) + GDP-4-dehydro-6-deoxy-alpha-D-mannose(2-) + NADPH <=> GDP-beta-L-fucose(2-) + NADP(+)  (intracellular)
   Genes: Nwi_2384 or MetaCyc_GJEG_2429_MONOMER

2. UDP-N-acetylmuramate:NADP+ oxidoreductase, EC 1.1.1.158
   H(+) + UDP-N-acetyl-3-O-(1-carboxylatovinyl)-alpha-D-glucosamine + NADPH <=> NADP(+) + UDP-N-acetyl-alpha-D-muramate  (intracellular)
   Genes: Nwi_1054 or MetaCyc_GJEG_1076_MONOMER

3. UDP-N-acetylmuramate:NADP+ oxidoreductase, EC 1.1.1.158
   H(+) + NADH(2-) + UDP-N-acetyl-3-O-(1-carboxylatovinyl)-alpha-D-glucosamine <=> UDP-N-acetyl-alpha-D-muramate + NAD(+)  (intracellular)
   Genes: Nwi_1054

4. UDP-glucose:NAD+ 6-oxidoreductase, EC 1.1.1.22
   H2O + UDP-D-glucose(2-) + 2 NAD(+) <=> 3 H(+) + 2 NADH(2-) + UDP-alpha-D-glucuronate(3-)  (intracellular)
   Genes: Nwi_0543 or Nwi_2380 or MetaCyc_GJEG_555_MONOMER or MetaCyc_GJEG_2425_MONOMER

5. UDP-glucuronate 4-epimerase, EC 5.1.3.6
   UDP-alpha-D-galacturonate <=> UDP-alpha-D-glucuronate(3-)  (intracellular)
   Genes: Nwi_1074

6. UDP-glucuronate 5'-epimerase, EC 5.1.3.12
   UDP-alpha-D-glucuronate(3-) <=> UDP-L-iduronate(3-)  (intracellular)
   Genes: MetaCyc_GJEG_1096_MONOMER

7. GDP-mannose 4,6-hydro-lyase (GDP-4-dehydro-6-deoxy-D-mannose-forming), EC 4.2.1.47
   H2O + GDP-4-dehydro-6-deoxy-alpha-D-mannose(2-) <=> GDP-alpha-D-mannose  (intracellular)
   Genes: Nwi_2385 or MetaCyc_GJEG_2430_MONOMER

8. GTP:alpha-D-mannose-1-phosphate guanylyltransferase, EC 2.7.7.13
   H(+) + GTP + alpha-D-mannose 1-phosphate(2-) <=> diphosphate(3-) + GDP-alpha-D-mannose  (intracellular)
   Genes: Nwi_0048 or Nwi_1075 or MetaCyc_GJEG_48_MONOMER or MetaCyc_GJEG_2439_MONOMER

9. GDP:D-mannose-1-phosphate guanylyltransferase, EC 2.7.7.22
   H(+) + GDP-alpha-D-mannose + phosphate <=> H(+) + GDP(2-) + alpha-D-mannose 1-phosphate(2-)  (intracellular)
   Genes: Nwi_0048 or Nwi_1075 or MetaCyc_GJEG_1097_MONOMER

10. D-mannose 6-phosphate 1,6-phosphomutase, EC 5.4.2.8
   alpha-D-mannose 1-phosphate(2-) <=> D-mannopyranose 6-phosphate(2-)  (intracellular)
   Genes: Nwi_0361 or MetaCyc_GJEG_367_MONOMER

11. Protein-N(pai)-phosphohistidine:sugar N(pai)-phosphotransferase, EC 2.7.1.69
   2 H(+) + D-mannopyranose 6-phosphate(2-) + Protein histidine <=> D-mannopyranose + Protein N(pi)-phospho-L-histidine  (intracellular)
   Genes: Nwi_0345

12. ATP:D-mannose 6-phosphotransferase, EC 2.7.1.1, 2.7.1.7
   H(+) + D-mannopyranose 6-phosphate(2-) + ADP <=> D-mannopyranose + ATP  (intracellular)
   Genes: Nwi_0345

13. D-mannose-6-phosphate aldose-ketose-isomerase, EC 5.3.1.8
   beta-D-fructofuranose 6-phosphate(2-) <=> D-mannopyranose 6-phosphate(2-)  (intracellular)
   Genes: Nwi_1075 or MetaCyc_GJEG_1097_MONOMER

14. UTP:alpha-D-glucose-1-phosphate uridylyltransferase, EC 2.7.7.9
   H(+) + diphosphate(3-) + UDP-D-glucose(2-) <=> H(+) + UTP (3-) + alpha-D-glucose 1-phosphate(2-)  (intracellular)
   Genes: Nwi_2958 or MetaCyc_GJEG_3010_MONOMER

15. alpha-D-Glucose 1-phosphate 1,6-phosphomutase, EC 5.4.2.10, 5.4.2.2, 5.4.2.5, 5.4.2.6, 5.4.2.8
   alpha-D-glucose 6-phosphate(2-) <=> alpha-D-glucose 1-phosphate(2-)  (intracellular)
   Genes: Nwi_0361 or MetaCyc_GJEG_3025_MONOMER

16. UDP-glucose:alpha-D-galactose-1-phosphate uridylyltransferase, EC 2.7.7.12
   alpha-D-galactose 1-phosphate(2-) + UDP-D-glucose(2-) <=> alpha-D-glucose 1-phosphate(2-) + UDP-alpha-D-galactose  (intracellular)

17. UDP-glucose 4-epimerase, EC 5.1.3.2
   UDP-D-glucose(2-) <=> UDP-alpha-D-galactose  (intracellular)
   Genes: Nwi_1065 or Nwi_2387 or MetaCyc_GJEG_662_MONOMER or MetaCyc_GJEG_919_MONOMER or MetaCyc_GJEG_1087_MONOMER or MetaCyc_GJEG_1094_MONOMER or MetaCyc_GJEG_2432_MONOMER

18. UTP:N-acetyl-alpha-D-glucosamine-1-phosphate uridylyltransferase, EC 2.7.7.23
   H(+) + diphosphate(3-) + UDP-N-acetyl-alpha-D-glucosamine(2-) <=> H(+) + UTP (3-) + N-acetyl-alpha-D-glucosamine 1-phosphate(2-)  (intracellular)
   Genes: Nwi_1784 or MetaCyc_GJEG_1818_MONOMER

19. Acetyl-CoA:D-glucosamine-1-phosphate N-acetyltransferase, EC 2.3.1.157
   H(+) + CoA + N-acetyl-alpha-D-glucosamine 1-phosphate(2-) <=> acetyl-CoA(4-) + alpha-D-glucosamine 1-phosphate(1-)  (intracellular)
   Genes: Nwi_1784 or MetaCyc_GJEG_1818_MONOMER or MetaCyc_GJEG_2242_MONOMER

20. D-Glucosamine 1-phosphate 1,6-phosphomutase, EC 5.4.2.10, 5.4.2.2
   alpha-D-glucosamine 1-phosphate(1-) <=> 2-ammonio-2-deoxy-D-glucopyranose 6-phosphate(1-)  (intracellular)
   Genes: Nwi_2973 or MetaCyc_GJEG_3025_MONOMER

21. L-glutamine:D-fructose-6-phosphate isomerase (deaminating), EC 2.6.1.16
   L-glutamine zwitterion + beta-D-fructofuranose 6-phosphate(2-) <=> 2-ammonio-2-deoxy-D-glucopyranose 6-phosphate(1-) + L-glutamate  (intracellular)
   Genes: Nwi_1517 or MetaCyc_GJEG_1543_MONOMER

22. D-glucosamine-6-phosphate aminohydrolase (ketol isomerizing), EC 3.5.99.6
   H2O + 2-ammonio-2-deoxy-D-glucopyranose 6-phosphate(1-) <=> NH4(+) + beta-D-fructofuranose 6-phosphate(2-)  (intracellular)
   Genes: Nwi_1517

23. alpha-D-Glucose 6-phosphate ketol-isomerase, EC 5.3.1.9
   beta-D-fructofuranose 6-phosphate(2-) <=> alpha-D-glucose 6-phosphate(2-)  (intracellular)
   Genes: Nwi_2641

24. ATP:alpha-D-glucose 6-phosphotransferase, EC 2.7.1.1, 2.7.1.2
   H(+) + alpha-D-glucose 6-phosphate(2-) + ADP <=> ATP + alpha-D-glucose  (intracellular)
   Genes: Nwi_1025 or Nwi_1575

25. Polyphosphate:D-glucose 6-phosphotransferase, EC 2.7.1.63
   an oligophosphate + alpha-D-glucose <=> an oligophosphate + alpha-D-glucose 6-phosphate(2-)  (intracellular)
   Genes: Nwi_1575 or Nwi_1025

26. CTP:N-acetylneuraminate cytidylyltransferase, EC 2.7.7.43
   H(+) + diphosphate(3-) + CMP-N-acetyl-beta-neuraminate <=> N-acetylneuraminate + CTP(3-)  (intracellular)
   Genes: Nwi_2397

27. phosphoenolpyruvate:N-acetyl-D-mannosamine C-(1-carboxyvinyl)transferase (phosphate-hydrolysing, 2-carboxy-2-oxoethyl-forming), EC 2.5.1.56, 4.1.3.19
   H2O + N-acetyl-alpha-D-mannosamine + phosphoenolpyruvate <=> N-acetylneuraminate + phosphate  (intracellular)
   Genes: Nwi_0647 or Nwi_2396

28. CTP:N-glycoloylneuraminate cytidylyltransferase, EC 2.7.7.43
   H(+) + diphosphate(3-) + CMP-N-glycoloyl-beta-neuraminate(2-) <=> N-glycoloylneuraminate + CTP(3-)  (intracellular)
   Genes: Nwi_2397

29. Phosphoenolpyruvate:UDP-N-acetyl-D-glucosamine 1-carboxyvinyl-transferase, EC 2.5.1.7
   UDP-N-acetyl-alpha-D-glucosamine(2-) + phosphoenolpyruvate <=> UDP-N-acetyl-3-O-(1-carboxylatovinyl)-alpha-D-glucosamine + phosphate  (intracellular)
   Genes: Nwi_0246 or MetaCyc_GJEG_251_MONOMER

30. chitobiose N-acetylglucosaminohydrolase, EC 3.2.1.52
   N,N'-diacetylchitobiose + H2O <=> 2 N-acetyl-D-glucosamine  (intracellular)
   Genes: Nwi_1805 or MetaCyc_GJEG_1840_MONOMER

31. UDP-N-acetylglucosamine hydro-lyase (inverting; UDP-2-acetamido-2,6-dideoxy-beta-L-arabino-hexos-4-ulose-forming), EC 4.2.1.115
   UDP-N-acetyl-alpha-D-glucosamine(2-) <=> UDP-2-acetamido-2,6-dideoxy-beta-L-arabino-hex-4-ulose + H2O  (intracellular)
   Genes: Nwi_0643

32. phosphoenolpyruvate:N-acetyl-D-mannosamine-6-phosphate C-(1-carboxyvinyl)transferase (phosphate-hydrolysing, 2-carboxy-2-oxoethyl-forming), EC 2.5.1.56, 2.5.1.57
   N-acetyl-D-mannosamine-6-phosphate + H2O + phosphoenolpyruvate <=> N-acetylneuraminate-9-phosphate + phosphate  (intracellular)
   Genes: Nwi_0647 or Nwi_2396 or MetaCyc_GJEG_666_MONOMER

33. UDP-N-acetyl-D-glucosamine 2-epimerase, EC 5.1.3.14
   UDP-N-acetyl-alpha-D-glucosamine(2-) <=> UDP-N-acetyl-alpha-D-mannosamine  (intracellular)
   Genes: MetaCyc_GJEG_2443_MONOMER

34. N-acetylmuramate 6-phosphate hydro-lyase (N-acetyl-D-glucosamine 6-phosphate forming), EC 4.2.1.126
   (R)-lactate + N-acetyl-D-glucosamine 6-phosphate <=> N-acetyl-beta-muramate 6-phosphate + H2O  (intracellular)

35. UDP-N-acetyl-D-glucosamine 2-epimerase, EC 3.2.1.-, 3.2.1.183, 5.1.3.14
   H2O + UDP-N-acetyl-alpha-D-glucosamine(2-) <=> H(+) + UDP + N-acetyl-alpha-D-mannosamine  (intracellular)
   Genes: MetaCyc_GJEG_2443_MONOMER

Genes: Nwi_2641, Nwi_0361, MetaCyc_GJEG_3025_MONOMER, Nwi_1025, Nwi_1575, Nwi_2958, MetaCyc_GJEG_3010_MONOMER, Nwi_0543, Nwi_2380, MetaCyc_GJEG_555_MONOMER, MetaCyc_GJEG_2425_MONOMER, Nwi_0345, Nwi_1075, MetaCyc_GJEG_1097_MONOMER, MetaCyc_GJEG_367_MONOMER, Nwi_2384, MetaCyc_GJEG_2429_MONOMER, Nwi_2385, MetaCyc_GJEG_2430_MONOMER, Nwi_0048, MetaCyc_GJEG_48_MONOMER, MetaCyc_GJEG_2439_MONOMER, Nwi_1065, Nwi_2387, MetaCyc_GJEG_662_MONOMER, MetaCyc_GJEG_919_MONOMER, MetaCyc_GJEG_1087_MONOMER, MetaCyc_GJEG_1094_MONOMER, MetaCyc_GJEG_2432_MONOMER, Nwi_1517, MetaCyc_GJEG_1543_MONOMER, Nwi_1074, Nwi_1784, MetaCyc_GJEG_1818_MONOMER, Nwi_2397, Nwi_2973, MetaCyc_GJEG_2242_MONOMER, Nwi_0246, MetaCyc_GJEG_251_MONOMER, Nwi_1054, MetaCyc_GJEG_1076_MONOMER, Nwi_0647, Nwi_2396, Nwi_1805, MetaCyc_GJEG_1840_MONOMER, Nwi_0643, MetaCyc_GJEG_666_MONOMER, MetaCyc_GJEG_2443_MONOMER, MetaCyc_GJEG_1096_MONOMER

Subsystem: Amino sugar and nucleotide sugar metabolism